Scerevisiae_iND750 (cnapy-org/metabolic-pathway-maps), a genome-scale metabolic model of an organism or community that the file does not name: subsystems with one or two reactions
The model file names no subsystems; reactions are grouped by the subsystem or pathway that their identifiers have in BiGG, VMH, KEGG or MetaCyc, so a group may be only a fragment of its pathway.

Pentose and glucuronate interconversions
1. arabinose reductase (ARABR), EC 1.1.1.2, 1.1.1.21
   L-Arabinose + H+ + NADPH -> L-Arabinitol + NADP+  (cytosol)
2. xylitol dehydrogenase (D-xyulose-forming) (XYLTD_D), EC 1.1.1.14, 1.1.1.9
   NAD+ + Xylitol -> H+ + NADH + D-Xylulose  (cytosol)

Nucleotide Metabolism
1. CTP synthase (NH3) (CTPS1), EC 6.3.4.2
   ATP + Ammonium + UTP -> ADP + CTP + 2 H+ + Phosphate  (cytosol)

Vitamin B6 metabolism
1. pyridoxine oxidase (PYDXNO), EC 1.1.3.12, 1.4.3.5
   O2 + Pyridoxine <-> Hydrogen peroxide + Pyridoxal  (cytosol)
2. pyridoxine 5'-phosphate oxidase (PDX5PO)
   O2 + Pyridoxine 5'-phosphate <-> Hydrogen peroxide + Pyridoxal 5'-phosphate  (cytosol)

ROS Detoxification
1. catalase (CAT), EC 1.11.1.21, 1.11.1.6
   2 Hydrogen peroxide -> 2 H2O + O2  (cytosol)

Nicotinate and nicotinamide metabolism
1. NAPRTase (NAPRT), EC 2.4.2.11
   H+ + Nicotinate + 5-Phospho-alpha-D-ribose 1-diphosphate -> Nicotinate D-ribonucleotide + Diphosphate  (cytosol)

TCA cycle
1. pyruvate carboxylase (PC), EC 6.4.1.1
   ATP + Bicarbonate + Pyruvate -> ADP + H+ + Oxaloacetate + Phosphate  (cytosol)

Lysine metabolism
1. _2-aminoadipate transaminase (AATA), EC 2.6.1.39
   2-Oxoadipate + L-Glutamate <-> L-2-Aminoadipate + 2-Oxoglutarate  (cytosol)

GlycolysisGluconeogenesis
1. Glucokinase (GLUK), EC 2.7.1.2
   ATP + D-Glucose -> ADP + beta-D-glucose 6-phosphate + H+  (cytosol)

Methane metabolism
1. formate dehydrogenase (FDH), EC 1.2.1.2
   Formate + NAD+ -> CO2 + NADH  (cytosol)

Methylglyoxal Metabolism
1. lactoylglutathione lyase (LGTHL), EC 4.4.1.5
   Reduced glutathione + Methylglyoxal -> (R)-S-Lactoylglutathione  (cytosol)
2. hydroxyacylglutathione hydrolase (GLYOX), EC 3.1.2.6
   H2O + (R)-S-Lactoylglutathione -> Reduced glutathione + H+ + D-Lactate  (cytosol)

Proline Metabolism
1. D1-pyrroline-5-carboxylate dehydrogenase, mitochondrial (PYR5CDm), EC 1.5.1.12
   L-Glutamate 5-semialdehyde + H2O + NADP+ -> L-Glutamate + 2 H+ + NADPH  (mitochondria)
2. L-glutamate 5-semialdehyde dehydratase, reversible, mitochondrial (G5SADrm)
   L-Glutamate 5-semialdehyde <-> 1-Pyrroline-5-carboxylate + H+ + H2O  (mitochondria)

NAD Metabolism
1. nicotinate-nucleotide adenylyltransferase, mitochondrial (NNATm), EC 2.7.7.1, 2.7.7.18
   ATP + H+ + Nicotinate D-ribonucleotide -> Deamino-NAD+ + Diphosphate  (mitochondria)
2. nicotinamide-nucleotide adenylyltransferase, mitochondrial (NMNATm), EC 2.7.7.1, 2.7.7.18
   ATP + H+ + NMN -> NAD+ + Diphosphate  (mitochondria)

Membrane Lipid Metabolism
1. Acetyl-CoA ACP transacylase (ACOATA), EC 2.3.1.-, 2.3.1.179, 2.3.1.180
   acyl carrier protein + Acetyl-CoA <-> Acetyl-ACP + CoA  (cytosol)
2. Malonyl-CoA-ACP transacylase (MCOATA), EC 2.3.1.-, 2.3.1.0, 2.3.1.39
   acyl carrier protein + Malonyl-CoA <-> CoA + Malonyl-[acyl-carrier protein]  (cytosol)

--
1. HCO3 equilibrium reaction, nuclear (HCO3En), EC 4.2.1.1
   CO2 + H2O <-> H+ + Bicarbonate  (nucleus)

Glycine, serine, alanine, and threonine metabolism
1. aspartate kinase, irreversible (ASPKi)
   L-Aspartate + ATP -> 4-Phospho-L-aspartate + ADP  (cytosol)

Steroid biosynthesis
1. C-s24 sterol reductase, endoplamic reticular (C24STRer), EC 1.3.1.71
   Ergosta-5,7,22,24,(28)-tetraen-3beta-ol + H+ + NADPH -> Ergosterol + NADP+  (endoplasmicReticulum)

Purine synthesis
1. phosphoribosylglycinamide formyltransferase, irreversible (GARFTi)
   10-Formyltetrahydrofolate + N1-(5-Phospho-D-ribosyl)glycinamide -> N2-Formyl-N1-(5-phospho-D-ribosyl)glycinamide + H+ + 5,6,7,8-Tetrahydrofolate  (cytosol)
2. phosphoribosylaminoimidazolesuccinocarboxamide synthase (PRASCS)
   5-amino-1-(5-phospho-D-ribosyl)imidazole-4-carboxylate + L-Aspartate + ATP <-> (S)-2-[5-Amino-1-(5-phospho-D-ribosyl)imidazole-4-carboxamido]succinate + ADP + H+ + Phosphate  (cytosol)

Asparagine metabolism
1. L-asparaginase, extracellular (ASNNe), EC 3.5.1.1, 3.5.1.38, 3.5.5.4
   L-Asparagine + H2O -> L-Aspartate + Ammonium  (extraorganism)

Pyridoxine Metabolism
1. pyridoxal oxidase (PYDXO), EC 1.4.3.5
   2 H2O + Ammonium + 0.5 O2 + Pyridoxal <-> 2 Hydrogen peroxide + Pyridoxamine  (cytosol)

Biomass and maintenance functions
1. ATP maintenance requirement (ATPM), EC 3.6.1.15, 3.6.1.3, 3.6.1.5
   ATP + H2O -> ADP + H+ + Phosphate  (cytosol)

Aminosugars metabolism
1. N-acetylglucosamine-6-phosphate synthase (ACGAM6PS), EC 2.3.1.4
   Acetyl-CoA + D-Glucosamine 6-phosphate <-> N-Acetyl-D-glucosamine 6-phosphate + CoA + H+  (cytosol)
2. phosphoacetylglucosamine mutase (ACGAMPM), EC 5.4.2.3
   N-Acetyl-D-glucosamine 6-phosphate <-> N-Acetyl-D-glucosamine 1-phosphate  (cytosol)

Xylose Metabolism
1. xylose reductase (XYLR), EC 1.1.1.21, 1.1.1.307
   H+ + NADPH + D-Xylose -> NADP+ + Xylitol  (cytosol)

IMP Biosynthesis
1. phosphoribosylaminoimidazole carboxylase (AIRCr), EC 4.1.1.21
   5-amino-1-(5-phospho-D-ribosyl)imidazole + CO2 <-> 5-amino-1-(5-phospho-D-ribosyl)imidazole-4-carboxylate + H+  (cytosol)

D-Alanine metabolism
1. pyruvate peroxisomal transport via proton symport (PYRt2p)
   H+ [cytosol] + Pyruvate [cytosol] <-> H+ [peroxisome] + Pyruvate [peroxisome]

Glutathione metabolism
1. glutathione peroxidase (GTHP)
   2 Reduced glutathione + Hydrogen peroxide <-> Oxidized glutathione + 2 H2O  (cytosol)

Threonine and Lysine MetabolismPrevious EC number: 4.2.1.16. New EC number 4.3.1.19. Cant enter this....EC Number: 4.3.1.19GENE ASSOCIATION: (YCL064C) or (YKL218C)Equation: [c] : thr-L -- 2obut + nh4Abbreviation: R_THRD_LSynonyms: _1Confidence Level: 0
1. L-threonine deaminase (THRD_L), EC 4.3.1.19
   L-Threonine -> 2-Oxobutanoate + Ammonium  (cytosol)

Inositol phosphate metabolism
1. myo-Inositol-1-phosphate synthase (MI1PS), EC 5.5.1.4
   D-Glucose 6-phosphate -> 1D-myo-Inositol 1-phosphate  (cytosol)

Arabinose Metabolism
1. D-arabinose 1-dehydrogenase (NADP) (ARAB1D2), EC 1.1.1.117
   D-Arabinose + NADP+ -> D-Arabinono-1,4-lactone + H+ + NADPH  (cytosol)
2. D-arabinose 1-dehydrogenase (NAD) (ARAB1D1), EC 1.1.1.116, 1.1.1.117
   D-Arabinose + NAD+ -> D-Arabinono-1,4-lactone + H+ + NADH  (cytosol)

Nucleotide Salvage Pathwaynote: reaction also occures spontaneously - oxidative deaminination (MKA)EC Number: 3.5.4.2GENE ASSOCIATION: (YNL141W)Equation: [c] : ade + h + h2o -- hxan + nh4Abbreviation: R_ADDSynonyms: _0Confidence Level: 0
1. adenine deaminase (ADD), EC 3.5.4.2
   Adenine + H+ + H2O -> Hypoxanthine + Ammonium  (cytosol)

Butanoate metabolism
1. HCO3 equilibration reaction (HCO3E), EC 4.2.1.1
   CO2 + H2O <-> H+ + Bicarbonate  (cytosol)

Methionine and cysteine metabolism
1. serine O-acetyltransferase, irreversible (SERATi)
   Acetyl-CoA + L-Serine -> O-Acetyl-L-serine + CoA  (cytosol)

Pyrimidine metabolism
1. dCMP deaminase (DCMPDA), EC 3.5.4.12
   dCMP + H+ + H2O <-> dUMP + Ammonium  (cytosol)

C5-Branched dibasic acid metabolism
1. Itaconate--CoA ligase (ADP-forming), mitochondrial (ITCOALm), EC 6.2.1.5
   ATP + CoA + Itaconate <-> ADP + Itaconyl-CoA + Phosphate  (mitochondria)